One subsystem of output_orthofinder_from_IAI1 (PaulineGHG/aucomana), a genome-scale metabolic model of an organism or community that the file does not name: 5 reactions and 7 genes.

- NADP+ + L-aspartate 4-semialdehyde + phosphate <=> L-aspartyl-4-phosphate + NADPH + H+ in the cytosol. aspartate-semialdehyde dehydrogenase, NAD(P)-binding, encoded by EcHS_A3633.
- L-aspartate + ATP => L-aspartyl-4-phosphate + ADP in the cytosol. fused aspartokinase I; homoserine dehydrogenase I, encoded by (EcHS_A0003) or (EcHS_A4263) or (EcHS_A4174).
- meso-diaminopimelate + H+ => L-lysine + CO2 in the cytosol. diaminopimelate decarboxylase, PLP-binding, encoded by EcHS_A2985.
- pyruvate + L-aspartate 4-semialdehyde => (2S,4S)-4-hydroxy-2,3,4,5-tetrahydrodipicolinate + H2O + H+ in the cytosol. dihydrodipicolinate synthase, encoded by EcHS_A2610.
- (2S,4S)-4-hydroxy-2,3,4,5-tetrahydrodipicolinate + NAD(P)H + H+ => (S)-2,3,4,5-tetrahydrodipicolinate + NAD(P)+ + H2O in the cytosol. dihydrodipicolinate reductase, encoded by EcHS_A0033.

Genes: EcHS_A3633, EcHS_A0003, EcHS_A4263, EcHS_A4174, EcHS_A2985, EcHS_A2610, EcHS_A0033

Subsystem: L-lysine biosynthesis III